agita_genomic (mishakula-group/Dechloromonas_agitata_GSM): detoxification of reactive carbonyls in chloroplasts
Organism: an organism or community that the file does not name
29 reactions and 2 genes.

1. Ethanol:NADP+ oxidoreductase (ALCD2y), EC 1.1.1.2
   NADP-c0 + Ethanol-c0 => H+-c0 + NADPH-c0 + Acetaldehyde-c0  (cytosol)
   Genes: NZ_KI912532_1_2258826_2259962
   KEGG R00746; MetaNetX MNXR95726 Closed in the default model.

2. Glycerol:NADP+ oxidoreductase (ALCD19y), EC 1.1.1.2
   NADP-c0 + Glycerol-c0 <=> H+-c0 + NADPH-c0 + D-Glyceraldehyde-c0  (cytosol)
   Genes: NZ_KI912532_1_2258826_2259962
   KEGG R01041; MetaNetX MNXR95711

3. xylitol:NADP+ oxidoreductase (XYLR), EC 1.1.1.21, 1.1.1.139
   NADP-c0 + Xylitol-c0 <=> H+-c0 + NADPH-c0 + Xylose-c0  (cytosol)
   Genes: NZ_KI912532_1_2258826_2259962
   KEGG R01431; MetaNetX MNXR105261

4. L-Arabitol:NAD+ 1-oxidoreductase (rxn01290_c0), EC 1.1.1.21, 1.1.1.139
   NAD-c0 + L-Lyxitol-c0 <=> H+-c0 + NADH-c0 + L-Arabinose  (cytosol)
   Genes: NZ_KI912532_1_2258826_2259962
   KEGG R01758; MetaNetX MNXR107157

5. L-Arabitol:NADP+ 1-oxidoreductase (rxn01291_c0), EC 1.1.1.21, 1.1.1.139
   NADP-c0 + L-Lyxitol-c0 <=> H+-c0 + NADPH-c0 + L-Arabinose  (cytosol)
   Genes: NZ_KI912532_1_2258826_2259962
   KEGG R01759; MetaNetX MNXR107158

6. D-Glucitol:NADP+ 1-oxidoreductase (rxn01310_c0), EC 1.1.1.21, 1.1.1.139
   NADP-c0 + Sorbitol-c0 <=> H+-c0 + D-Glucose-c0 + NADPH-c0  (cytosol)
   Genes: NZ_KI912532_1_2258826_2259962

7. (R)-Lactaldehyde:NAD+ oxidoreductase (LALDD2), EC 1.1.1.21, 1.1.1.139
   NAD-c0 + D-Lactaldehyde-c0 <=> H+-c0 + NADH-c0 + 2-Oxopropanal-c0  (cytosol)
   Genes: NZ_KI912532_1_2258826_2259962
   KEGG R02527; MetaNetX MNXR101008

8. Lactaldehyde:NAD+ 1-oxidoreductase (ALCD22_L), EC 1.1.1.21, 1.1.1.139
   NAD-c0 + L-Lactaldehyde-c0 <=> H+-c0 + NADH-c0 + 2-Oxopropanal-c0  (cytosol)
   Genes: NZ_KI912532_1_2258826_2259962
   KEGG R02531, R10715; MetaNetX MNXR95715

9. Propane-1,2-diol:NAD+ 1-oxidoreductase (rxn01879_c0), EC 1.1.1.21, 1.1.1.139
   NADP-c0 + 1,2-Propanediol <=> H+-c0 + NADPH-c0 + L-Lactaldehyde-c0  (cytosol)
   Genes: NZ_KI912532_1_2258826_2259962
   KEGG R02259, R02577; MetaNetX MNXR107414

10. indole-3-ethanol:NADP+ oxidoreductase (rxn01939_c0), EC 1.1.1.2
   NADP-c0 + Tryptophol-c0 <=> H+-c0 + NADPH-c0 + Indoleacetaldehyde-c0  (cytosol)
   Genes: NZ_KI912532_1_2258826_2259962
   KEGG R02680; MetaNetX MNXR107662

11. 6-Hydroxyhexanoate:NADP+ oxidoreductase (rxn03546_c0), EC 1.1.1.2
   NADP-c0 + 6-Hydroxyhexanoate <=> H+-c0 + NADPH-c0 + 6-Oxohexanoate  (cytosol)
   Genes: NZ_KI912532_1_2258826_2259962
   KEGG R05231; MetaNetX MNXR109407

12. Alditol:NADP+ 1-oxidoreductase (rxn06253_c0), EC 1.1.1.21, 1.1.1.139
   NADP-c0 + Alditol <=> H+-c0 + NADPH-c0 + Aldose  (cytosol)
   Genes: NZ_KI912532_1_2258826_2259962
   KEGG R02820; MetaNetX MNXR107750

13. galactitol:NAD+ 1-oxidoreductase (rxn11551_c0), EC 1.1.1.21, 1.1.1.139
   H+-c0 + NADH-c0 + Galactose-c0 <=> NAD-c0 + Dulcose-c0  (cytosol)
   Genes: NZ_KI912532_1_2258826_2259962
   KEGG R01093; MetaNetX MNXR106821

14. galactitol:NADP+ 1-oxidoreductase (GALOR), EC 1.1.1.21, 1.1.1.139
   H+-c0 + NADPH-c0 + Galactose-c0 <=> NADP-c0 + Dulcose-c0  (cytosol)
   Genes: NZ_KI912532_1_2258826_2259962
   KEGG R01095; MetaNetX MNXR100003

15. galactitol:NAD+ 1-oxidoreductase (rxn15122_c0), EC 1.1.1.21, 1.1.1.139
   H+-c0 + NADH-c0 + beta D-Galactose-c0 <=> NAD-c0 + Dulcose-c0  (cytosol)
   Genes: NZ_KI912532_1_2258826_2259962

16. galactitol:NAD+ 1-oxidoreductase (rxn15123_c0), EC 1.1.1.21, 1.1.1.139
   H+-c0 + NADH-c0 + Galactose-c0 <=> NAD-c0 + Dulcose-c0  (cytosol)
   Genes: NZ_KI912532_1_2258826_2259962

17. galactitol:NADP+ 1-oxidoreductase (rxn15126_c0), EC 1.1.1.21, 1.1.1.139
   H+-c0 + NADPH-c0 + beta D-Galactose-c0 <=> NADP-c0 + Dulcose-c0  (cytosol)
   Genes: NZ_KI912532_1_2258826_2259962

18. galactitol:NADP+ 1-oxidoreductase (rxn15127_c0), EC 1.1.1.21, 1.1.1.139
   H+-c0 + NADPH-c0 + Galactose-c0 <=> NADP-c0 + Dulcose-c0  (cytosol)
   Genes: NZ_KI912532_1_2258826_2259962

19. xylitol:NADP+ oxidoreductase (rxn15189_c0), EC 1.1.1.21, 1.1.1.139
   NADP-c0 + Xylitol-c0 <=> H+-c0 + NADPH-c0 + alpha-D-Xylose  (cytosol)
   Genes: NZ_KI912532_1_2258826_2259962

20. xylitol:NADP+ oxidoreductase (rxn15190_c0), EC 1.1.1.21, 1.1.1.139
   NADP-c0 + Xylitol-c0 <=> H+-c0 + NADPH-c0 + beta-D-Xylose  (cytosol)
   Genes: NZ_KI912532_1_2258826_2259962

21. L-Arabitol:NAD+ 1-oxidoreductase (rxn15238_c0), EC 1.1.1.21, 1.1.1.139
   NAD-c0 + L-Lyxitol-c0 <=> H+-c0 + NADH-c0 + beta-L-Arabinose  (cytosol)
   Genes: NZ_KI912532_1_2258826_2259962

22. L-Arabitol:NADP+ 1-oxidoreductase (rxn15240_c0), EC 1.1.1.21, 1.1.1.139
   NADP-c0 + L-Lyxitol-c0 <=> H+-c0 + NADPH-c0 + beta-L-Arabinose  (cytosol)
   Genes: NZ_KI912532_1_2258826_2259962

23. L-Arabitol:NAD+ 1-oxidoreductase (rxn15239_c0), EC 1.1.1.21, 1.1.1.139
   NAD-c0 + L-Lyxitol-c0 <=> H+-c0 + NADH-c0 + alpha-L-Arabinose  (cytosol)
   Genes: NZ_KI912532_1_2258826_2259962

24. L-Arabitol:NADP+ 1-oxidoreductase (rxn15241_c0), EC 1.1.1.21, 1.1.1.139
   NADP-c0 + L-Lyxitol-c0 <=> H+-c0 + NADPH-c0 + alpha-L-Arabinose  (cytosol)
   Genes: NZ_KI912532_1_2258826_2259962

25. Lactaldehyde:NAD+ 1-oxidoreductase (rxn15341_c0), EC 1.1.1.21, 1.1.1.139
   NAD-c0 + L-Lactaldehyde-c0 <=> H+-c0 + NADH-c0 + 2-Oxopropanal-c0  (cytosol)
   Genes: NZ_KI912532_1_2258826_2259962

26. Propane-1,2-diol:NAD+ 1-oxidoreductase (rxn15345_c0), EC 1.1.1.21, 1.1.1.139
   NADP-c0 + (S)-Propane-1,2-diol-c0 <=> H+-c0 + NADPH-c0 + L-Lactaldehyde-c0  (cytosol)
   Genes: NZ_KI912532_1_2258826_2259962

27. Propane-1,2-diol:NAD+ 1-oxidoreductase (rxn15346_c0), EC 1.1.1.21, 1.1.1.139
   NADP-c0 + (R)-1,2-Propanediol-c0 => H+-c0 + NADPH-c0 + D-Lactaldehyde-c0  (cytosol)
   Genes: NZ_KI912532_1_2258826_2259962 Closed in the default model.

28. Glycerol:NAD+ oxidoreductase (ALCD19), EC 1.1.1.21, 1.1.1.139
   NAD-c0 + Glycerol-c0 => H+-c0 + NADH-c0 + D-Glyceraldehyde-c0  (cytosol)
   Genes: NZ_KI912532_1_1578478_1579611 or NZ_KI912532_1_2258826_2259962
   KEGG R01036; MetaNetX MNXR95709 Closed in the default model.

29. Alditol:NAD+ 1-oxidoreductase (rxn06252_c0), EC 1.1.1.21, 1.1.1.139
   NAD-c0 + Alditol => H+-c0 + NADH-c0 + Aldose  (cytosol)
   Genes: NZ_KI912532_1_2258826_2259962
   KEGG R02819; MetaNetX MNXR107749 Closed in the default model.